One subsystem of reconC (resendislab/Modeling_Heterogeneity_Cancer_Metabolism_MICOM), a genome-scale metabolic model of Homo sapiens: 3 reactions and 2 genes.

- L-cystine + 2 glutathionate(1-) <=> 2 L-cysteine + glutathione disulfide(2-) in the cytoplasm. Glutathione:cystine oxidoreductase (EC 1.8.4.4), no gene assigned. PMID 15189131, 932033. reaction according to KEGG MM
- NADP(3-) + 2 L-cysteine <=> proton + NADPH(4-) + L-cystine in the cytoplasm. NADPH:CoA-glutathione oxidoreductase EC:1.8.1.9, encoded by TXNRD1 or TXNRD2. PMID 18042542.
- 3 proton + sulfate + L-cysteine <=> S-sulfo-L-cysteine + water in the cytoplasm. Formation of sulfocysteine, no gene assigned. PMID 2621485. non-enzymatic reaction. Sulfocysteine is excreted in the urine.One proton added for elemental balancing.

Subsystem: Methionine and cysteine metabolism